Glyoxylate Metabolism in Achromobacter xylosoxidans
Subsystem of Achromobacter xylosoxidans GCA_027922385.1 (cristalzucsd/Achromobacter_xylosoxidans), a genome-scale metabolic model of Achromobacter xylosoxidans. It holds 5 reactions and 4 genes.
The model file names no subsystems; reactions are grouped by the subsystem or pathway that their identifiers have in BiGG, VMH, KEGG or MetaCyc, so a group may be only a fragment of its pathway.

1. Dehydroglycine Hydratase (DHGLYH)
   H+ + Dehydroglycine + H2O => Glyoxylate + Ammonium  (cytoplasm)
   Genes: G_GLK98258__46__1 [GLK98258.1]

2. Glycolate dehydrogenase (NAD) (GLYCLTDx), EC 1.1.1.79, 1.1.1.26, 1.1.1.29
   H+ + Glyoxylate + NADH => Glycolate + NAD+  (cytoplasm)
   Genes: G_GLK98243__46__1 [GLK98243.1]

3. Glycolate dehydrogenase (NADP) (GLYCLTDy), EC 1.1.1.79
   H+ + Glyoxylate + NADPH => Glycolate + NADP+  (cytoplasm)
   Genes: G_GLK98243__46__1 [GLK98243.1]

4. Glyoxalate carboligase (GLXCL), EC 4.1.1.47
   H+ + 2 Glyoxylate => 2-Hydroxy-3-oxopropanoate + CO2  (cytoplasm)
   Genes: G_GLK95207__46__1 [GLK95207.1]

5. Glycerate kinase (GLYCK), EC 2.7.1.31
   ATP + (R)-Glycerate => H+ + 3-Phospho-D-glycerate + ADP  (cytoplasm)
   Genes: G_GLK96414__46__1 [GLK96414.1]

Genes: G_GLK98243__46__1, G_GLK98258__46__1, G_GLK95207__46__1, G_GLK96414__46__1